Folate biosynthesis in Secundilactobacillus collinoides DSM 20515 = JCM 1123
Subsystem of Lactobacillus collinoides DSM 20515 = JCM 1123 (Tjmoutinho/Lactobacillus), a genome-scale metabolic model of Secundilactobacillus collinoides DSM 20515 = JCM 1123. It holds 10 reactions and 8 genes.
The model file names no subsystems; reactions are grouped by the subsystem or pathway that their identifiers have in BiGG, VMH, KEGG or MetaCyc, so a group may be only a fragment of its pathway.

- Dihydroneopterin <=> Glycolaldehyde + 6-hydroxymethyl dihydropterin in the cytosol. 2-amino-4-hydroxy-6-(D-erythro-1,2,3-trihydroxypropyl)-7,8-dihydropteridine glycolaldehyde-lyase (EC 4.1.2.25), encoded by 1423733_._4_._peg_._2982.
- ATP + 6-hydroxymethyl dihydropterin <=> AMP + H+ + 2-Amino-4-hydroxy-6-hydroxymethyl-7-8-dihydropteridinediphosphate in the cytosol. ATP:2-amino-4-hydroxy-6-hydroxymethyl-7,8-dihydropteridine 6'-pyrophosphotransferase (EC 2.7.6.3), encoded by 1423733_._4_._peg_._2983.
- ABEE + 2-Amino-4-hydroxy-6-hydroxymethyl-7-8-dihydropteridinediphosphate => PPi + H+ + Dihydropteroate in the cytosol. 2-amino-4-hydroxy-6-hydroxymethyl-7,8-dihydropteridine-diphosphate:4-aminobenzoate 2-amino-4-hydroxydihydropteridine-6-methenyltransferase (EC 2.5.1.15), encoded by 1423733_._4_._peg_._2987 or 1423733_._4_._peg_._2990.
- ABEE + 6-hydroxymethyl dihydropterin <=> H2O + Dihydropteroate in the cytosol. 2-amino-4-hydroxy-6-hydroxymethyl-7,8-dihydropteridine:4-aminobenzoate 2-amino-4-hydroxydihydropteridine-6-methenyltransferase (EC 2.5.1.15), encoded by 1423733_._4_._peg_._2987 or 1423733_._4_._peg_._2990.
- ATP + L-Glutamate + Dihydropteroate => ADP + Phosphate + H+ + Dihydrofolate in the cytosol. 7,8-dihydropteroate:L-glutamate ligase (ADP-forming) (EC 6.3.2.12, 6.3.2.17), encoded by (1423733_._4_._peg_._2985 or 1423733_._4_._peg_._737) and (1423733_._4_._peg_._2985 or 1423733_._4_._peg_._737).
- H2O + GTP => Formamidopyrimidine nucleoside triphosphate in the cytosol. GTP 8,9-hydrolase (EC 3.5.4.16), encoded by 1423733_._4_._peg_._2984 or 1423733_._4_._peg_._484.
- H2O + Formamidopyrimidine nucleoside triphosphate <=> Formate + H+ + 2,5-Diaminopyrimidine nucleoside triphosphate in the cytosol. formamidopyrimidine nucleoside triphosphate amidohydrolase (EC 3.5.4.16), encoded by 1423733_._4_._peg_._2984 or 1423733_._4_._peg_._484.
- 2,5-Diaminopyrimidine nucleoside triphosphate <=> 2,5-Diamino-6-(5'-triphosphoryl-3',4'-trihydroxy-2'-oxopentyl)- amino-4-oxopyrimidine in the cytosol. 2,5-Diaminopyrimidine nucleoside triphosphate mutase (EC 3.5.4.16), encoded by 1423733_._4_._peg_._2984 or 1423733_._4_._peg_._484.
- 2,5-Diamino-6-(5'-triphosphoryl-3',4'-trihydroxy-2'-oxopentyl)- amino-4-oxopyrimidine => H2O + 7,8-Dihydroneopterin 3'-triphosphate in the cytosol. 2-Amino-4-hydroxy-6-(erythro-1,2,3-trihydroxypropyl) dihydropteridine triphosphate hydrolase (EC 3.5.4.16), encoded by 1423733_._4_._peg_._2984 or 1423733_._4_._peg_._484.
- ATP + L-Glutamate + Tetrahydrofolate => ADP + Phosphate + H+ + THF-L-glutamate in the cytosol. Tetrahydrofolate:L-glutamate gamma-ligase (ADP-forming) (EC 6.3.2.17), encoded by (1423733_._4_._peg_._2985 or 1423733_._4_._peg_._737) and (1423733_._4_._peg_._2985 or 1423733_._4_._peg_._737).